One subsystem of DS_GAPFILLED (AmDeep/Metabolic-Modelling-Project), a genome-scale metabolic model of an organism or community that the file does not name: 3 reactions.
The model file names no subsystems; reactions are grouped by the subsystem or pathway that their identifiers have in BiGG, VMH, KEGG or MetaCyc, so a group may be only a fragment of its pathway.

1. RXN-9555, EC 3.1.2.14
   H2O + Cis-vaccenoyl-ACPs ⇌ H+ + ACP + (11Z)-octadec-11-enoate  (d0)

2. FabF_d0, EC 2.3.1.179
   CO2 + ACP + 3-oxo-cis-vaccenoyl-ACPs → Malonyl-acyl-carrierprotein- + O-(S-9Z-hexadecenoylpantetheine-4'-phosphoryl)-L-serine residue  (d0)

3. 1.3.1.9-RXN
   NAD + Cis-vaccenoyl-ACPs ⇌ NADH + H+ + a ( 2-trans-11-cis)-octadeca-2,11-dienoyl-[acyl-carrier protein]  (d0)

Subsystem: cis-vaccenate biosynthesis